Reactions with no subsystem in Neisseria flavescens SK114
Subsystem of AGORA2 Neisseria flavescens SK114, a genome-scale metabolic model of Neisseria flavescens SK114, version 2.01. It holds 1 reaction.

1. biomass339
   0.0030965 10-Formyltetrahydrofolate + 0.0030965 2-Demethylmenaquinone 8 + 0.0030965 5-Methyltetrahydrofolate + 0.0030965 acyl carrier protein + 0.025011 Peptidoglycan polymer (n subunits) + 0.0030965 Adenosylcobalamin + 0.42793 L-alanine + 0.0030965 S-Adenosyl-L-methionine + 0.2467 L-arginine + 0.20083 L-asparagine + 0.20083 L-aspartate + 40.1102 ATP + 0.0030965 calcium(2+) + 0.0030965 Chloride + 0.010648 cardiolipin (tetraoctadecanoyl, n-C18:0) + 0.010648 cardiolipin (14-methyl-hexadecanoyl, anteiso-C17) + 0.010648 cardiolipin (15-methyl-hexadecanoyl, iso-C17) + 0.0030965 CoA + 0.0030965 Co2+ + 0.025011 core oligosaccharide lipid A + 0.084104 CTP + 0.0030965 Cu2+ + 0.076146 L-cysteine + 0.016257 dATP + 0.015784 dCTP + 0.015784 dGTP + DNA replication + 0.02504 dTDP-L-rhamnose + 0.016257 dTTP + 0.0030965 FAD + 0.0030965 Fe2+ + 0.0030965 Fe3+ + 0.21909 L-glutamine + 0.21909 L-glutamate + 0.50987 Glycine + 0.0030965 Reduced glutathione + 0.13541 GTP + 35.5403 H2O + 0.079264 L-histidine + 0.2418 L-isoleucine + 0.0030965 potassium + 0.02504 KDO(2)-lipid IV(A) with laurate + 0.37539 L-leucine + 0.28544 L-lysine + 0.1278 L-methionine + 0.0030965 magnesium + 0.0030965 Mn2+ + 0.0030965 Menaquinone 8 + 0.0030965 NAD+ + 0.0030965 NADP+ + 0.010648 phosphatidylethanolamine (dioctadecanoyl, n-C18:0) + 0.010648 Phosphatidylethanolamine (14-methyl-hexadecanoyl, anteiso-C17) + 0.010648 Phosphatidylethanolamine (15-methyl-hexadecanoyl, iso-C17) + 0.010648 Phosphatidylglycerol (dioctadecanoyl, n-C18:0) + 0.010648 Phosphatidylglycerol (14-methyl-hexadecanoyl, anteiso-C17) + 0.010648 Phosphatidylglycerol (15-methyl-hexadecanoyl, iso-C17) + 0.15452 L-phenylalanine + 0.0030965 Protoheme + 0.18435 L-proline + Protein biosynthesis + 0.0030965 Putrescine + 0.0030965 Pyridoxal 5-phosphate + 0.0030965 Ubiquinone-8 + 0.0030965 Riboflavin + RNA transcription + 0.17946 L-serine + 0.0030965 Siroheme + 0.0030965 sulfate + 0.0030965 Spermidine + 0.0030965 5,6,7,8-Tetrahydrofolate + 0.0030965 Thiamine diphosphate + 0.21107 L-threonine + 0.047202 L-tryptophan + 0.12068 L-tyrosine + 0.025011 Undecaprenyl diphosphate + 0.090832 UTP + 0.35223 L-valine + 0.0030965 Zinc => 0.025011 Peptidoglycan polymer (n-1 subunits) + 40 ADP + 0.0030965 apoprotein + Produced biomass + 0.0030965 Cobinamide + 0.0030965 5,6-Dimethylbenzimidazole + 40 H+ + 39.9969 phosphate + 0.4846 Diphosphate  (cytoplasm)